Path2Models BMID000000141724: Steroid hormone biosynthesis
Organism: Methylomonas methanica (strain MC09)
6 reactions and 1 gene.
The model assigns no subsystems; reactions are grouped by the KEGG pathway of their KEGG reaction, so a group may be only a fragment of its pathway. Arrows are two-way because the pipeline did not curate directions.

- H2O + an oxidized flavoprotein + estrone + formate ⇌ a reduced flavoprotein + 3,17-dioxoandrost-4-en-19-al + dioxygen in the intracellular. 19-oxoandrostenedione,reduced-flavoprotein:oxygen oxidoreductase (aromatizing, formate-forming) (EC 1.14.14.1), encoded by MetaCyc_GH4A_1951_MONOMER. KEGG R02351.
- H2O + an oxidized flavoprotein + 17beta-estradiol + formate ⇌ a reduced flavoprotein + 19-oxo-testosterone + dioxygen in the intracellular. 19-oxotestosterone,reduced-flavoprotein:oxygen oxidoreductase (aromatizing, formate-forming) (EC 1.14.14.1), encoded by MetaCyc_GH4A_1951_MONOMER. KEGG R03087.
- 2 H2O + an oxidized flavoprotein + 3,17-dioxoandrost-4-en-19-al ⇌ a reduced flavoprotein + dioxygen + 19-hydroxyandrost-4-ene-3,17-dione in the intracellular. 19-hydroxyandrostenedione,reduced-flavoprotein:oxygen 19-oxidoreductase (EC 1.14.14.1), encoded by MetaCyc_GH4A_1951_MONOMER. KEGG R04759.
- 2 H2O + an oxidized flavoprotein + 19-oxo-testosterone ⇌ a reduced flavoprotein + 19-hydroxytestosterone + dioxygen in the intracellular. 19-hydroxytestosterone,reduced-flavoprotein:oxygen 19-oxidoreductase (EC 1.14.14.1), encoded by MetaCyc_GH4A_1951_MONOMER. KEGG R04761.
- H2O + an oxidized flavoprotein + 19-hydroxyandrost-4-ene-3,17-dione ⇌ a reduced flavoprotein + androstenedione + dioxygen in the intracellular. androstenedione,reduced-flavoprotein:oxygen 19-oxidoreductase (EC 1.14.14.1), encoded by MetaCyc_GH4A_1951_MONOMER. KEGG R01840.
- H2O + an oxidized flavoprotein + 19-hydroxytestosterone ⇌ a reduced flavoprotein + testosterone + dioxygen in the intracellular. testosterone,reduced-flavoprotein:oxygen 19-oxidoreductase (EC 1.14.14.1), encoded by MetaCyc_GH4A_1951_MONOMER. KEGG R02501.